Metabolic pathways - Bacillus tequilensis (part 3 of 8)
KEGG pathway bteq01100
Organism: Bacillus tequilensis (Prokaryotes > Bacteria > Bacilli > Bacillus)
Genes are placed on KEGG's reference pathway by orthology. The organism may not use every step.
Only part of this genome's gene assignments is listed here.

[PreQ1 biosynthesis, GTP => 7-Aminomethyl-7-deazaguanine (module M00988, complete in this genome)]
Step 8: 7-Cyano-7-carbaguanine <=> 7-Aminomethyl-7-carbaguanine. 7-Aminomethyl-7-carbaguanine + 2 NADP+ <=> 7-Cyano-7-carbaguanine + 2 NADPH + 2 H+ (R07605, EC 1.7.1.13). Catalysed by 7-cyano-7-deazaguanine reductase: queF (G4P54_07210).

[Shikimate pathway, phosphoenolpyruvate + erythrose-4P => chorismate (module M00022, complete in this genome)]
Step 1: Phosphoenolpyruvate + D-Erythrose 4-phosphate <=> 2-Dehydro-3-deoxy-D-arabino-heptonate 7-phosphate. Phosphoenolpyruvate + D-Erythrose 4-phosphate + H2O <=> 2-Dehydro-3-deoxy-D-arabino-heptonate 7-phosphate + Orthophosphate (R01826, EC 2.5.1.54). Catalysed by 3-deoxy-7-phosphoheptulonate synthase / chorismate mutase: aroF (G4P54_15160).
Step 2: 2-Dehydro-3-deoxy-D-arabino-heptonate 7-phosphate <=> 3-Dehydroquinate. 2-Dehydro-3-deoxy-D-arabino-heptonate 7-phosphate <=> 3-Dehydroquinate + Orthophosphate (R03083, EC 4.2.3.4). Catalysed by 3-dehydroquinate synthase: G4P54_11890.
Step 3: 3-Dehydroquinate <=> 3-Dehydroshikimate. 3-Dehydroquinate <=> 3-Dehydroshikimate + H2O (R03084, EC 4.2.1.10). Catalysed by 3-dehydroquinate dehydratase I: G4P54_12085; 3-dehydroquinate dehydratase II: aroQ (G4P54_12810).
Step 4: 3-Dehydroshikimate <=> Shikimate. Shikimate + NADP+ <=> 3-Dehydroshikimate + NADPH + H+ (R02413, EC 1.1.1.25). Catalysed by shikimate dehydrogenase: G4P54_13420.
Step 5: Shikimate <=> Shikimate 3-phosphate. ATP + Shikimate <=> ADP + Shikimate 3-phosphate (R02412, EC 2.7.1.71). Catalysed by shikimate kinase: G4P54_01780.
Step 6: Shikimate 3-phosphate <=> 5-O-(1-Carboxyvinyl)-3-phosphoshikimate. Phosphoenolpyruvate + Shikimate 3-phosphate <=> Orthophosphate + 5-O-(1-Carboxyvinyl)-3-phosphoshikimate (R03460, EC 2.5.1.19). Catalysed by 3-phosphoshikimate 1-carboxyvinyltransferase: aroA (G4P54_11840).
Step 7: 5-O-(1-Carboxyvinyl)-3-phosphoshikimate <=> Chorismate. 5-O-(1-Carboxyvinyl)-3-phosphoshikimate <=> Chorismate + Orthophosphate (R01714, EC 4.2.3.5). Catalysed by chorismate synthase: aroC (G4P54_11895).

[UDP-MurNAc biosynthesis, Fru-6P => UDP-MurNAc (module M00995, complete in this genome)]
Step 1: D-Fructose 6-phosphate <=> D-Glucosamine 6-phosphate. L-Glutamine + D-Fructose 6-phosphate <=> L-Glutamate + D-Glucosamine 6-phosphate (R00768, EC 2.6.1.16). Catalysed by glutamine---fructose-6-phosphate transaminase (isomerizing): glmS (G4P54_01145).
Step 2: D-Glucosamine 6-phosphate <=> alpha-D-Glucosamine 1-phosphate. alpha-D-Glucosamine 1-phosphate <=> D-Glucosamine 6-phosphate (R02060, EC 5.4.2.10). Catalysed by phosphoglucosamine mutase: G4P54_01140.
Step 3: alpha-D-Glucosamine 1-phosphate <=> N-Acetyl-alpha-D-glucosamine 1-phosphate. Acetyl-CoA + alpha-D-Glucosamine 1-phosphate <=> CoA + N-Acetyl-alpha-D-glucosamine 1-phosphate (R05332, EC 2.3.1.157). Catalysed by bifunctional UDP-N-acetylglucosamine pyrophosphorylase / glucosamine-1-phosphate N-acetyltransferase: glmU (G4P54_00310).
Step 4: N-Acetyl-alpha-D-glucosamine 1-phosphate <=> UDP-N-acetyl-alpha-D-glucosamine. UTP + N-Acetyl-alpha-D-glucosamine 1-phosphate <=> Diphosphate + UDP-N-acetyl-alpha-D-glucosamine (R00416, EC 2.7.7.23). Catalysed by bifunctional UDP-N-acetylglucosamine pyrophosphorylase / glucosamine-1-phosphate N-acetyltransferase: glmU.
Step 5: UDP-N-acetyl-alpha-D-glucosamine <=> UDP-N-acetyl-3-(1-carboxyvinyl)-D-glucosamine. Phosphoenolpyruvate + UDP-N-acetyl-alpha-D-glucosamine <=> UDP-N-acetyl-3-(1-carboxyvinyl)-D-glucosamine + Orthophosphate (R00660, EC 2.5.1.7). Catalysed by UDP-N-acetylglucosamine 1-carboxyvinyltransferase: murA (G4P54_18955), G4P54_19130.
Step 6: UDP-N-acetyl-3-(1-carboxyvinyl)-D-glucosamine <=> UDP-N-acetylmuramate. UDP-N-acetylmuramate + NAD+ <=> UDP-N-acetyl-3-(1-carboxyvinyl)-D-glucosamine + NADH + H+ (R03191, EC 1.3.1.98). Catalysed by UDP-N-acetylmuramate dehydrogenase: murB (G4P54_07970). Alternatively: UDP-N-acetylmuramate + NADP+ <=> UDP-N-acetyl-3-(1-carboxyvinyl)-D-glucosamine + NADPH + H+ (R03192, EC 1.3.1.98). Catalysed by UDP-N-acetylmuramate dehydrogenase: murB.

[Methylcitrate cycle (module M00982, complete in this genome)]
Step 1: Oxaloacetate + Propanoyl-CoA <=> 2-Methylcitrate. 2-Methylcitrate + CoA <=> Propanoyl-CoA + Oxaloacetate + H2O (R00931, EC 2.3.3.5). Catalysed by 2-methylcitrate synthase: citZ.
Step 2: 2-Methylcitrate <=> 2-Methyl-trans-aconitate. Reaction R11263.
Step 3: 2-Methyl-trans-aconitate <=> (Z)-But-2-ene-1,2,3-tricarboxylate. Reaction R11264.
- Alternative to steps 2-3: 2-Methylcitrate <=> (Z)-But-2-ene-1,2,3-tricarboxylate. 2-Methylcitrate <=> (Z)-But-2-ene-1,2,3-tricarboxylate + H2O (R04424, EC 4.2.1.79). Catalysed by 2-methylcitrate dehydratase: G4P54_12630.
Step 4: (Z)-But-2-ene-1,2,3-tricarboxylate <=> (2S,3R)-3-Hydroxybutane-1,2,3-tricarboxylate. (2S,3R)-3-Hydroxybutane-1,2,3-tricarboxylate <=> (Z)-But-2-ene-1,2,3-tricarboxylate + H2O (R04425, EC 4.2.1.99). Catalysed by aconitate hydratase A / 2-methylisocitrate dehydratase: acnA.
Step 5: (2S,3R)-3-Hydroxybutane-1,2,3-tricarboxylate <=> Succinate. (2S,3R)-3-Hydroxybutane-1,2,3-tricarboxylate <=> Pyruvate + Succinate (R00409, EC 4.1.3.30). Catalysed by methylisocitrate lyase: prpB (G4P54_12625).
Step 6: Succinate <=> Fumarate. Reaction R02164 (sdhA, sdhB, sdhC), as in step 8 of module M00009.
Step 7: Fumarate <=> (S)-Malate. Reaction R01082 (fumC), as in step 9 of module M00009.
Step 8: (S)-Malate <=> Oxaloacetate. Reaction R00342 (mdh), as in step 10 of module M00009.

[Ornithine biosynthesis, glutamate => ornithine (module M00028, complete in this genome)]
Step 1: L-Glutamate <=> N-Acetyl-L-glutamate. Acetyl-CoA + L-Glutamate <=> CoA + N-Acetyl-L-glutamate (R00259, EC 2.3.1.1). Catalysed by glutamate N-acetyltransferase / amino-acid N-acetyltransferase: argJ (G4P54_05895); N-acetylglutamate synthase: G4P54_10960.
Step 2: N-Acetyl-L-glutamate <=> N-Acetyl-L-glutamate 5-phosphate. ATP + N-Acetyl-L-glutamate <=> ADP + N-Acetyl-L-glutamate 5-phosphate (R02649, EC 2.7.2.8). Catalysed by acetylglutamate kinase: argB (G4P54_05900).
Step 3: N-Acetyl-L-glutamate 5-phosphate <=> N-Acetyl-L-glutamate 5-semialdehyde. N-Acetyl-L-glutamate 5-semialdehyde + Orthophosphate + NADP+ <=> N-Acetyl-L-glutamate 5-phosphate + NADPH + H+ (R03443, EC 1.2.1.38). Catalysed by N-acetyl-gamma-glutamyl-phosphate reductase: G4P54_05890.
Step 4: N-Acetyl-L-glutamate 5-semialdehyde <=> N-Acetylornithine. N-Acetylornithine + 2-Oxoglutarate <=> N-Acetyl-L-glutamate 5-semialdehyde + L-Glutamate (R02283, EC 2.6.1.11). Catalysed by acetylornithine/N-succinyldiaminopimelate aminotransferase: G4P54_05905.
Step 5: N-Acetylornithine <=> L-Ornithine. N-Acetylornithine + H2O <=> Acetate + L-Ornithine (R00669, EC 3.5.1.16). Catalysed by acetylornithine deacetylase: G4P54_11310. Alternatively: N-Acetylornithine + L-Glutamate <=> L-Ornithine + N-Acetyl-L-glutamate (R02282, EC 2.3.1.35). Catalysed by glutamate N-acetyltransferase / amino-acid N-acetyltransferase: argJ.

[Cysteine biosynthesis, methionine => cysteine (module M00609, complete in this genome)]
Step 1: L-Methionine <=> S-Adenosyl-L-methionine. Reaction R00177 (metK), as in step 1 of module M00034.
Step 2: S-Adenosyl-L-methionine <=> S-Adenosyl-L-homocysteine (R10404, EC 2.1.1.-). Catalysed by putative AdoMet-dependent methyltransferase: G4P54_13900.
Step 3: S-Adenosyl-L-homocysteine <=> S-Ribosyl-L-homocysteine. S-Adenosyl-L-homocysteine + H2O <=> S-Ribosyl-L-homocysteine + Adenine (R00194, EC 3.2.2.9). Catalysed by adenosylhomocysteine nucleosidase: mtnN.
Step 4: S-Ribosyl-L-homocysteine <=> L-Homocysteine. S-Ribosyl-L-homocysteine <=> (S)-4,5-Dihydroxypentane-2,3-dione + L-Homocysteine (R01291, EC 4.4.1.21). Catalysed by S-ribosylhomocysteine lyase: G4P54_15550.
Step 5: L-Homocysteine <=> L-Cystathionine. O-Acetyl-L-serine + L-Homocysteine <=> L-Cystathionine + Acetate (R10305, EC 2.5.1.134). Catalysed by cystathionine beta-synthase (O-acetyl-L-serine): G4P54_13890.
Step 6: L-Cystathionine <=> L-Cysteine. L-Cystathionine + H2O <=> L-Cysteine + Ammonia + 2-Oxobutanoate (R01001, EC 4.4.1.1). Catalysed by cystathionine gamma-lyase / homocysteine desulfhydrase: G4P54_13885.

[Bacilysin biosynthesis, prephenate => bacilysin (module M00787, complete in this genome)]
Step 1: Prephenate <=> 3-[(4R)-4-Hydroxycyclohexa-1,5-dien-1-yl]-2-oxopropanoate. Prephenate <=> 3-[(4R)-4-Hydroxycyclohexa-1,5-dien-1-yl]-2-oxopropanoate + CO2 (R10934, EC 4.1.1.100). Catalysed by prephenate decarboxylase: bacA (G4P54_19460).
Step 2: 3-[(4R)-4-Hydroxycyclohexa-1,5-dien-1-yl]-2-oxopropanoate <=> 3-[(1E,4R)-4-Hydroxycyclohex-2-en-1-ylidene]-2-oxopropanoate (R11065, EC 5.3.3.19). Catalysed by 3-[(4R)-4-hydroxycyclohexa-1,5-dien-1-yl]-2-oxopropanoate isomerase: bacB (G4P54_19455).
Step 3: 3-[(1E,4R)-4-Hydroxycyclohex-2-en-1-ylidene]-2-oxopropanoate <=> (3E)-3-[(1R,5R,6S)-5-Hydroxy-7-oxabicyclo[4.1.0]heptan-2-ylidene]-2-oxopropanoate. Reaction R11066.
Step 4: (3E)-3-[(1R,5R,6S)-5-Hydroxy-7-oxabicyclo[4.1.0]heptan-2-ylidene]-2-oxopropanoate <=> 3-[(1R,2S,5R,6S)-5-Hydroxy-7-oxabicyclo[4.1.0]heptan-2-yl]-2-oxopropanoate. (3E)-3-[(1R,5R,6S)-5-Hydroxy-7-oxabicyclo[4.1.0]heptan-2-ylidene]-2-oxopropanoate + NADH + H+ <=> 3-[(1R,2S,5R,6S)-5-Hydroxy-7-oxabicyclo[4.1.0]heptan-2-yl]-2-oxopropanoate + NAD+ (R11067). Catalysed by bacilysin biosynthesis oxidoreductase BacG: bacG (G4P54_19430).
Step 5: 3-[(1R,2S,5R,6S)-5-Hydroxy-7-oxabicyclo[4.1.0]heptan-2-yl]-2-oxopropanoate <=> L-Dihydroanticapsin. 3-[(1R,2S,5R,6S)-5-Hydroxy-7-oxabicyclo[4.1.0]heptan-2-yl]-2-oxopropanoate + L-Phenylalanine <=> L-Dihydroanticapsin + Phenylpyruvate (R11068). Catalysed by bacilysin biosynthesis transaminase BacF: bacF (G4P54_19435).
Step 6: L-Dihydroanticapsin <=> L-Anticapsin. L-Dihydroanticapsin + NAD+ <=> L-Anticapsin + NADH + H+ (R10917, EC 1.1.1.385). Catalysed by dihydroanticapsin dehydrogenase: bacC (G4P54_19450).
Step 7: L-Anticapsin <=> Bacilysin. L-Anticapsin + L-Alanine + ATP <=> Bacilysin + Orthophosphate + ADP (R11064, EC 6.3.2.49). Catalysed by L-alanine-L-anticapsin ligase: bacD (G4P54_19445).

[Pyrimidine deoxyribonucleotide biosynthesis, UDP => dTTP (module M00938, complete in this genome)]
Step 1: UDP <=> dUDP. Reaction R02018 (nrdE, nrdF), as in step 7 of module M00053.
Step 2: dUDP <=> dUTP. Reaction R02331 (ndk), as in step 8 of module M00053.
Step 3: dUTP <=> dUMP. dUTP + H2O <=> dUMP + Diphosphate (R02100, EC 3.6.1.23). Catalysed by dUTP diphosphatase: G4P54_09845, G4P54_10095.
Step 4: dUMP <=> dTMP. dUMP + 5,10-Methylenetetrahydrofolate <=> Dihydrofolate + dTMP (R02101, EC 2.1.1.45). Catalysed by thymidylate synthase: G4P54_09875, G4P54_10115, G4P54_11445.
Step 5: dTMP <=> dTDP. ATP + dTMP <=> ADP + dTDP (R02094, EC 2.7.4.9). Catalysed by dTMP kinase: G4P54_00200.
Step 6: dTDP <=> dTTP. ATP + dTDP <=> ADP + dTTP (R02093, EC 2.7.4.6). Catalysed by nucleoside-diphosphate kinase: ndk.

[Adenine ribonucleotide degradation, AMP => Urate (module M00958, complete in this genome)]
Step 1: AMP <=> IMP. Reaction R00181.
Step 2: IMP <=> Inosine. IMP + H2O <=> Inosine + Orthophosphate (R01126, EC 3.1.3.5). Catalysed by 5'-nucleotidase: G4P54_16495; 2',3'-cyclic-nucleotide 2'-phosphodiesterase / 3'-nucleotidase / 5'-nucleotidase: G4P54_04095.
Step 3: From the substrate of step 1: AMP <=> Adenosine. AMP + H2O <=> Adenosine + Orthophosphate (R00183, EC 3.1.3.5). Catalysed by 5'-nucleotidase: G4P54_16495; 2',3'-cyclic-nucleotide 2'-phosphodiesterase / 3'-nucleotidase / 5'-nucleotidase: G4P54_04095.
Step 4: Adenosine <=> Inosine. Adenosine + H2O <=> Inosine + Ammonia (R01560, EC 3.5.4.4). Catalysed by purine-nucleoside/S-methyl-5'-thioadenosine phosphorylase / adenosine deaminase: pgeF.
Step 5: Inosine <=> Hypoxanthine. Inosine + Orthophosphate <=> Hypoxanthine + alpha-D-Ribose 1-phosphate (R01863, EC 2.4.2.1). Catalysed by purine-nucleoside phosphorylase: G4P54_12295; purine-nucleoside phosphorylase: deoD (G4P54_11255); purine-nucleoside/S-methyl-5'-thioadenosine phosphorylase / adenosine deaminase: pgeF.
Step 6: Hypoxanthine <=> Xanthine. Hypoxanthine + NAD+ + H2O <=> Xanthine + NADH + H+ (R01768, EC 1.17.1.4). Catalysed by xanthine dehydrogenase molybdenum-binding subunit: pucE (G4P54_16580), pucD (G4P54_16585), pucC (G4P54_16590).
Step 7: Xanthine <=> Urate. Xanthine + NAD+ + H2O <=> Urate + NADH + H+ (R02103, EC 1.17.1.4). Catalysed by xanthine dehydrogenase molybdenum-binding subunit: pucE, pucD, pucC.

[Guanine ribonucleotide biosynthesis, IMP => GDP,GTP (module M00050, complete in this genome)]
Step 1: IMP <=> Xanthosine 5'-phosphate. IMP + NAD+ + H2O <=> Xanthosine 5'-phosphate + NADH + H+ (R01130, EC 1.1.1.205). Catalysed by IMP dehydrogenase: guaB (G4P54_00070).
Step 2: Xanthosine 5'-phosphate <=> GMP. ATP + Xanthosine 5'-phosphate + Ammonia <=> AMP + Diphosphate + GMP (R01230, EC 6.3.5.2). Catalysed by GMP synthase (glutamine-hydrolysing): guaA (G4P54_03450). Alternatively: ATP + Xanthosine 5'-phosphate + L-Glutamine + H2O <=> AMP + Diphosphate + GMP + L-Glutamate (R01231, EC 6.3.5.2). Catalysed by GMP synthase (glutamine-hydrolysing): guaA.
Step 3: GMP <=> GDP. ATP + GMP <=> ADP + GDP (R00332, EC 2.7.4.8). Catalysed by guanylate kinase: gmk (G4P54_08195).
Step 4: GDP <=> GTP. ATP + GDP <=> ADP + GTP (R00330, EC 2.7.4.6). Catalysed by nucleoside-diphosphate kinase: ndk.

[Pyrimidine ribonucleotide biosynthesis, UMP => UDP/UTP,CDP/CTP (module M00052, complete in this genome)]
Step 1: UMP <=> UDP. ATP + UMP <=> ADP + UDP (R00158, EC 2.7.4.22). Catalysed by uridylate kinase: G4P54_08615.
Step 2: UDP <=> UTP. ATP + UDP <=> ADP + UTP (R00156, EC 2.7.4.6). Catalysed by nucleoside-diphosphate kinase: ndk.
Step 3: UTP <=> CTP. ATP + UTP + Ammonia <=> ADP + Orthophosphate + CTP (R00571, EC 6.3.4.2). Catalysed by CTP synthase: pyrG (G4P54_19155). Alternatively: ATP + UTP + L-Glutamine + H2O <=> ADP + Orthophosphate + CTP + L-Glutamate (R00573, EC 6.3.4.2). Catalysed by CTP synthase: pyrG.
Step 4: CTP <=> CDP. ATP + CDP <=> ADP + CTP (R00570, EC 2.7.4.6). Catalysed by nucleoside-diphosphate kinase: ndk.

[NAD biosynthesis, aspartate => quinolinate => NAD (module M00115, complete in this genome)]
Step 1: L-Aspartate <=> Iminoaspartate. L-Aspartate + Oxygen <=> Iminoaspartate + Hydrogen peroxide (R00481, EC 1.4.3.16). Catalysed by L-aspartate oxidase: nadB (G4P54_14195).
Step 2: Iminoaspartate <=> Quinolinate. Quinolinate + 2 H2O + Orthophosphate <=> Iminoaspartate + Glycerone phosphate (R04292, EC 2.5.1.72). Catalysed by quinolinate synthase: nadA (G4P54_14185).
Step 3: Quinolinate <=> Nicotinate D-ribonucleotide. Nicotinate D-ribonucleotide + Diphosphate + CO2 <=> Quinolinate + 5-Phospho-alpha-D-ribose 1-diphosphate (R03348, EC 2.4.2.19). Catalysed by nicotinate-nucleotide pyrophosphorylase (carboxylating): nadC (G4P54_14190).
Step 4: Nicotinate D-ribonucleotide <=> Deamino-NAD+. ATP + Nicotinate D-ribonucleotide <=> Diphosphate + Deamino-NAD+ (R03005, EC 2.7.7.18). Catalysed by nicotinate-nucleotide adenylyltransferase: G4P54_13410.
Step 5: Deamino-NAD+ <=> NAD+. ATP + Deamino-NAD+ + Ammonia <=> AMP + Diphosphate + NAD+ (R00189, EC 6.3.1.5). Catalysed by NAD+ synthase: nadE (G4P54_01775).

[Pantothenate biosynthesis, valine/L-aspartate => pantothenate (module M00119, complete in this genome)]
Step 1: L-Valine <=> 3-Methyl-2-oxobutanoic acid. Reaction R01214 (G4P54_01415, G4P54_19840), as in step 5 of module M00019.
Step 2: 3-Methyl-2-oxobutanoic acid <=> 2-Dehydropantoate. 5,10-Methylenetetrahydrofolate + 3-Methyl-2-oxobutanoic acid + H2O <=> Tetrahydrofolate + 2-Dehydropantoate (R01226, EC 2.1.2.11). Catalysed by 3-methyl-2-oxobutanoate hydroxymethyltransferase: panB (G4P54_11755).
Step 3: 2-Dehydropantoate <=> (R)-Pantoate. (R)-Pantoate + NADP+ <=> 2-Dehydropantoate + NADPH + H+ (R02472, EC 1.1.1.169). Catalysed by 2-dehydropantoate 2-reductase: G4P54_07555, G4P54_07910.
Step 4: New starting compound: L-Aspartate <=> beta-Alanine. L-Aspartate <=> beta-Alanine + CO2 (R00489, EC 4.1.1.11). Catalysed by aspartate 1-decarboxylase: panD (G4P54_11745).
Step 5: (R)-Pantoate + beta-Alanine <=> Pantothenate. ATP + (R)-Pantoate + beta-Alanine <=> AMP + Diphosphate + Pantothenate (R02473, EC 6.3.2.1). Catalysed by pantoate--beta-alanine ligase: panC (G4P54_11750).

[Coenzyme A biosynthesis, pantothenate => CoA (module M00120, complete in this genome)]
Step 1: Pantothenate <=> D-4'-Phosphopantothenate. ATP + Pantothenate <=> ADP + D-4'-Phosphopantothenate (R03018, EC 2.7.1.33). Catalysed by type I pantothenate kinase: coaA (G4P54_12435); type III pantothenate kinase: G4P54_00420.
Step 2: D-4'-Phosphopantothenate <=> (R)-4'-Phosphopantothenoyl-L-cysteine. CTP + D-4'-Phosphopantothenate + L-Cysteine <=> CMP + Diphosphate + (R)-4'-Phosphopantothenoyl-L-cysteine (R04231, EC 6.3.2.5). Catalysed by phosphopantothenoylcysteine decarboxylase / phosphopantothenate---cysteine ligase: coaBC (G4P54_08205).
Step 3: (R)-4'-Phosphopantothenoyl-L-cysteine <=> Pantetheine 4'-phosphate. (R)-4'-Phosphopantothenoyl-L-cysteine <=> Pantetheine 4'-phosphate + CO2 (R03269, EC 4.1.1.36). Catalysed by phosphopantothenoylcysteine decarboxylase / phosphopantothenate---cysteine ligase: coaBC.
Step 4: Pantetheine 4'-phosphate <=> Dephospho-CoA. ATP + Pantetheine 4'-phosphate <=> Diphosphate + Dephospho-CoA (R03035, EC 2.7.7.3). Catalysed by pantetheine-phosphate adenylyltransferase: coaD (G4P54_07865).
Step 5: Dephospho-CoA <=> CoA. ATP + Dephospho-CoA <=> ADP + CoA (R00130, EC 2.7.1.24). Catalysed by dephospho-CoA kinase: G4P54_14805.

[Glycogen biosynthesis, glucose-1P => glycogen/starch (module M00854, complete in this genome)]
Step 1: D-Glucose 1-phosphate <=> UDP-glucose. UTP + D-Glucose 1-phosphate <=> Diphosphate + UDP-glucose (R00289, EC 2.7.7.9). Catalysed by UTP--glucose-1-phosphate uridylyltransferase: G4P54_15620, galU (G4P54_18330).
Step 2: UDP-glucose <=> Amylose. UDP-glucose + Amylose <=> UDP + Amylose (R00292, EC 2.4.1.11). Catalysed by glycogen synthase: G4P54_13040.
Step 3: From the substrate of step 1: D-Glucose 1-phosphate <=> ADP-glucose. ATP + D-Glucose 1-phosphate <=> Diphosphate + ADP-glucose (R00948, EC 2.7.7.27). Catalysed by glucose-1-phosphate adenylyltransferase: glgD (G4P54_15675), G4P54_15680.
Step 4: ADP-glucose <=> Amylose. ADP-glucose + Amylose <=> ADP + Amylose (R02421, EC 2.4.1.21). Catalysed by starch synthase: glgA (G4P54_15670).
Step 5: Amylose <=> Starch (R02110, EC 2.4.1.18). Catalysed by 1,4-alpha-glucan branching enzyme: glgB (G4P54_15685).

[Molybdenum cofactor biosynthesis, GTP => molybdenum cofactor (module M00880, complete in this genome)]
Step 1: GTP <=> (8S)-3',8-Cyclo-7,8-dihydroguanosine 5'-triphosphate. GTP + S-Adenosyl-L-methionine + Reduced acceptor <=> (8S)-3',8-Cyclo-7,8-dihydroguanosine 5'-triphosphate + 5'-Deoxyadenosine + L-Methionine + Acceptor (R09394, EC 4.1.99.22). Catalysed by GTP 3',8-cyclase: moaA (G4P54_18925).
Step 2: (8S)-3',8-Cyclo-7,8-dihydroguanosine 5'-triphosphate <=> Precursor Z. (8S)-3',8-Cyclo-7,8-dihydroguanosine 5'-triphosphate + H2O <=> Precursor Z + Diphosphate (R11372, EC 4.6.1.17). Catalysed by cyclic pyranopterin monophosphate synthase: moaC (G4P54_03285).
Step 3: Precursor Z <=> Molybdopterin. Precursor Z + 2 Thiocarboxy-[sulfur-carrier protein] <=> Molybdopterin + 2 Sulfur-carrier protein (R09395, EC 2.8.1.12). Catalysed by molybdopterin synthase catalytic subunit: G4P54_07485.
Step 4: Molybdopterin <=> Adenylated molybdopterin. ATP + Molybdopterin <=> Diphosphate + Adenylated molybdopterin (R09726, EC 2.7.7.75). Catalysed by molybdopterin adenylyltransferase: G4P54_15010.
Step 5: Adenylated molybdopterin <=> Molybdoenzyme molybdenum cofactor. Adenylated molybdopterin + Molybdate <=> Molybdoenzyme molybdenum cofactor + AMP + H2O (R09735, EC 2.10.1.1). Catalysed by molybdopterin molybdotransferase: G4P54_07475.

[Adenine ribonucleotide biosynthesis, IMP => ADP,ATP (module M00049, complete in this genome)]
Step 1: IMP <=> N6-(1,2-Dicarboxyethyl)-AMP. GTP + IMP + L-Aspartate <=> GDP + Orthophosphate + N6-(1,2-Dicarboxyethyl)-AMP (R01135, EC 6.3.4.4). Catalysed by adenylosuccinate synthase: purA (G4P54_20685).
Step 2: N6-(1,2-Dicarboxyethyl)-AMP <=> AMP. N6-(1,2-Dicarboxyethyl)-AMP <=> Fumarate + AMP (R01083, EC 4.3.2.2). Catalysed by adenylosuccinate lyase: purB.
Step 3: AMP <=> ADP. ATP + AMP <=> 2 ADP (R00127, EC 2.7.4.3). Catalysed by adenylate kinase: G4P54_00830.
Step 4: ADP <=> ATP. ATP + NDP <=> ADP + Nucleoside triphosphate (R00331, EC 2.7.4.6). Catalysed by nucleoside-diphosphate kinase: ndk.

[Polyamine biosynthesis, arginine => agmatine => putrescine => spermidine (module M00133, complete in this genome)]
Step 1: L-Arginine <=> Agmatine. L-Arginine <=> Agmatine + CO2 (R00566, EC 4.1.1.19). Catalysed by arginine decarboxylase: speA (G4P54_07660).
Step 2: Agmatine <=> Putrescine. Agmatine + H2O <=> Putrescine + Urea (R01157, EC 3.5.3.11). Catalysed by agmatinase: speB (G4P54_19330).
Step 3: New starting compound: S-Adenosyl-L-methionine <=> S-Adenosylmethioninamine. Reaction R00178 (G4P54_14780), as in step 2 of module M00034.
Step 4: S-Adenosylmethioninamine + Putrescine <=> Spermidine. Reaction R01920 (speE), as in step 3 of module M00034.

[Formaldehyde assimilation, ribulose monophosphate pathway (module M00345, complete in this genome)]
Step 1: D-Ribulose 5-phosphate + Formaldehyde <=> D-arabino-Hex-3-ulose 6-phosphate (R05338, EC 4.1.2.43). Catalysed by 3-hexulose-6-phosphate synthase: hxlA (G4P54_01945).
Step 2: D-arabino-Hex-3-ulose 6-phosphate <=> D-Fructose 6-phosphate (R05339, EC 5.3.1.27). Catalysed by 6-phospho-3-hexuloisomerase: hxlB (G4P54_01940).
Step 3: D-Fructose 6-phosphate <=> D-Fructose 1,6-bisphosphate. Reaction R00756 (pfkA), as in step 3 of module M00001.
Step 4: D-Fructose 1,6-bisphosphate <=> D-Glyceraldehyde 3-phosphate. Reaction R01068 (G4P54_19140), as in step 4 of module M00001.

[Assimilatory sulfate reduction, sulfate => H2S (module M00176, complete in this genome)]
Step 1: Sulfate <=> Adenylyl sulfate. ATP + Sulfate <=> Diphosphate + Adenylyl sulfate (R00529, EC 2.7.7.4). Catalysed by sulfate adenylyltransferase: sat (G4P54_05775), sat (G4P54_08150).
Step 2: Adenylyl sulfate <=> 3'-Phosphoadenylyl sulfate. ATP + Adenylyl sulfate <=> ADP + 3'-Phosphoadenylyl sulfate (R00509, EC 2.7.1.25). Catalysed by adenylylsulfate kinase: cysC (G4P54_05770), cysC (G4P54_08155).
Step 3: 3'-Phosphoadenylyl sulfate <=> Sulfite. Thioredoxin + 3'-Phosphoadenylyl sulfate <=> Thioredoxin disulfide + Sulfite + Adenosine 3',5'-bisphosphate (R02021, EC 1.8.4.8). Catalysed by phosphoadenosine phosphosulfate reductase: G4P54_05780, G4P54_08140.
Step 4: Sulfite <=> Hydrogen sulfide. Hydrogen sulfide + 3 NADP+ + 3 H2O <=> Sulfite + 3 NADPH + 3 H+ (R00858, EC 1.8.1.2). Catalysed by sulfite reductase (NADPH) flavoprotein alpha-component: G4P54_17150; sulfite reductase (NADPH) hemoprotein beta-component: cysI (G4P54_17145).

[Betaine biosynthesis, choline => betaine (module M00555, complete in this genome)]
Step 1: Choline <=> Betaine aldehyde. Choline + NAD+ <=> Betaine aldehyde + NADH + H+ (R08557, EC 1.1.1.1). Catalysed by choline dehydrogenase: gbsB (G4P54_15840). Alternatively: Choline + NADP+ <=> Betaine aldehyde + NADPH + H+ (R08558, EC 1.1.1.1). Catalysed by choline dehydrogenase: gbsB.
Step 2: Betaine aldehyde <=> Betaine. Betaine aldehyde + NAD+ + H2O <=> Betaine + NADH + 2 H+ (R02565, EC 1.2.1.8). Catalysed by betaine-aldehyde dehydrogenase: betB (G4P54_15845). Alternatively: Betaine aldehyde + NADP+ + H2O <=> Betaine + NADPH + 2 H+ (R02566, EC 1.2.1.8). Catalysed by betaine-aldehyde dehydrogenase: betB.

[Glycine cleavage system (module M00621, complete in this genome)]
Step 1: Glycine + Lipoylprotein <=> [Protein]-S8-aminomethyldihydrolipoyllysine + CO2 (R03425, EC 1.4.4.2). Catalysed by glycine cleavage system P protein (glycine dehydrogenase) subunit 1: G4P54_12855; glycine cleavage system P protein (glycine dehydrogenase) subunit 2: G4P54_12850.
Step 2: [Protein]-S8-aminomethyldihydrolipoyllysine + Tetrahydrofolate <=> Dihydrolipoylprotein + 5,10-Methylenetetrahydrofolate + Ammonia (R04125, EC 2.1.2.10). Catalysed by glycine cleavage system T protein (aminomethyltransferase): gcvT (G4P54_12860).
Step 3: Dihydrolipoylprotein <=> Lipoylprotein. Dihydrolipoylprotein + NAD+ <=> Lipoylprotein + NADH + H+ (R03815, EC 1.8.1.4). Catalysed by dihydrolipoyl dehydrogenase: lpdA.
Step 4: From the substrate of step 2: Glycine + Tetrahydrofolate <=> Ammonia + 5,10-Methylenetetrahydrofolate. Glycine + Tetrahydrofolate + NAD+ <=> 5,10-Methylenetetrahydrofolate + Ammonia + CO2 + NADH + H+ (R01221, EC 1.4.1.27). Catalysed by glycine cleavage system P protein (glycine dehydrogenase) subunit 1: G4P54_12855; glycine cleavage system P protein (glycine dehydrogenase) subunit 2: G4P54_12850; dihydrolipoyl dehydrogenase: lpdA; glycine cleavage system T protein (aminomethyltransferase): gcvT; glycine cleavage system H protein: gcvH (G4P54_16805).

[Galactose degradation, Leloir pathway, galactose => alpha-D-glucose-1P (module M00632, complete in this genome)]
Step 1: D-Galactose <=> alpha-D-Galactose (R10619, EC 5.1.3.3). Catalysed by aldose 1-epimerase: G4P54_10490.
Step 2: alpha-D-Galactose <=> alpha-D-Galactose 1-phosphate. ATP + alpha-D-Galactose <=> ADP + alpha-D-Galactose 1-phosphate (R01092, EC 2.7.1.6). Catalysed by galactokinase: G4P54_19650.
Step 3: alpha-D-Galactose 1-phosphate + UDP-glucose <=> UDP-alpha-D-galactose + D-Glucose 1-phosphate. UDP-glucose + alpha-D-Galactose 1-phosphate <=> D-Glucose 1-phosphate + UDP-alpha-D-galactose (R00955, EC 2.7.7.12). Catalysed by UDPglucose--hexose-1-phosphate uridylyltransferase: galT (G4P54_19645).
Step 4: UDP-alpha-D-galactose <=> UDP-glucose. UDP-glucose <=> UDP-alpha-D-galactose (R00291, EC 5.1.3.2). Catalysed by UDP-glucose 4-epimerase: galE (G4P54_19990).

[Leucine biosynthesis, 2-oxoisovalerate => 2-oxoisocaproate (module M00432, complete in this genome)]
Step 1: 3-Methyl-2-oxobutanoic acid + Acetyl-CoA <=> alpha-Isopropylmalate. alpha-Isopropylmalate + CoA <=> Acetyl-CoA + 3-Methyl-2-oxobutanoic acid + H2O (R01213, EC 2.3.3.13). Catalysed by 2-isopropylmalate synthase: G4P54_14410.
Step 2: alpha-Isopropylmalate => (2R,3S)-3-Isopropylmalate. alpha-Isopropylmalate <=> 2-Isopropylmaleate + H2O (R03968, EC 4.2.1.33). Catalysed by 3-isopropylmalate/(R)-2-methylmalate dehydratase large subunit: leuC (G4P54_14400); 3-isopropylmalate/(R)-2-methylmalate dehydratase small subunit: leuD (G4P54_14395). Then: (2R,3S)-3-Isopropylmalate <=> 2-Isopropylmaleate + H2O (R04001, EC 4.2.1.33). Catalysed by 3-isopropylmalate/(R)-2-methylmalate dehydratase large subunit: leuC; 3-isopropylmalate/(R)-2-methylmalate dehydratase small subunit: leuD.
Step 3: (2R,3S)-3-Isopropylmalate <=> 4-Methyl-2-oxopentanoate. (2R,3S)-3-Isopropylmalate + NAD+ <=> (2S)-2-Isopropyl-3-oxosuccinate + NADH + H+ (R04426, EC 1.1.1.85). Catalysed by 3-isopropylmalate dehydrogenase: leuB (G4P54_14405). Then: 4-Methyl-2-oxopentanoate + CO2 <=> (2S)-2-Isopropyl-3-oxosuccinate (R01652). Non-enzymatic.

[Fatty acid biosynthesis, initiation (module M00082, complete in this genome)]
Step 1: Acetyl-CoA <=> Malonyl-CoA. ATP + Acetyl-CoA + HCO3- <=> ADP + Orthophosphate + Malonyl-CoA (R00742, EC 6.4.1.2). Catalysed by acetyl-CoA carboxylase, biotin carboxylase subunit: G4P54_10435, accC (G4P54_12745); acetyl-CoA carboxylase carboxyl transferase subunit alpha: accA (G4P54_14875); acetyl-CoA carboxylase carboxyl transferase subunit beta: accD (G4P54_14880); acetyl-CoA carboxylase biotin carboxyl carrier protein: G4P54_10430, accB (G4P54_12750).
Step 2: Malonyl-CoA <=> Malonyl-[acyl-carrier protein]. Malonyl-CoA + Acyl-carrier protein <=> CoA + Malonyl-[acyl-carrier protein] (R01626, EC 2.3.1.39). Catalysed by [acyl-carrier-protein] S-malonyltransferase: fabD (G4P54_08305), fabD (G4P54_10390).
Step 3: From the substrate of step 1: Acetyl-CoA <=> Acetyl-[acyl-carrier protein]. Reaction R01624.
Step 4: Acetyl-[acyl-carrier protein] + Malonyl-[acyl-carrier protein] <=> Acetoacetyl-[acp]. Reaction R04355 (fabF), as in step 1 of module M00083.
- Alternative to steps 3-4: Acetyl-CoA + Malonyl-[acyl-carrier protein] <=> Acetoacetyl-[acp]. Acetyl-CoA + Malonyl-[acyl-carrier protein] <=> Acetoacetyl-[acp] + CoA + CO2 (R10707, EC 2.3.1.180). Catalysed by 3-oxoacyl-[acyl-carrier-protein] synthase III: G4P54_02680, G4P54_05400, fabH (G4P54_05960).

[dTDP-L-Rha biosynthesis, Glc-1P => dTDP-L-Rha (module M00793, complete in this genome)]
Step 1: D-Glucose 1-phosphate <=> dTDP-glucose. dTTP + D-Glucose 1-phosphate <=> Diphosphate + dTDP-glucose (R02328, EC 2.7.7.24). Catalysed by glucose-1-phosphate thymidylyltransferase: G4P54_19490.
Step 2: dTDP-glucose <=> dTDP-4-oxo-6-deoxy-D-glucose. dTDP-glucose <=> dTDP-4-oxo-6-deoxy-D-glucose + H2O (R06513, EC 4.2.1.46). Catalysed by dTDP-glucose 4,6-dehydratase: rfbB (G4P54_19485).
Step 3: dTDP-4-oxo-6-deoxy-D-glucose <=> dTDP-4-dehydro-beta-L-rhamnose (R06514, EC 5.1.3.13). Catalysed by dTDP-4-dehydrorhamnose 3,5-epimerase: G4P54_19475.
Step 4: dTDP-4-dehydro-beta-L-rhamnose <=> dTDP-L-rhamnose. dTDP-L-rhamnose + NADP+ <=> dTDP-4-dehydro-beta-L-rhamnose + NADPH + H+ (R02777, EC 1.1.1.133). Catalysed by dTDP-4-dehydrorhamnose reductase: rfbD (G4P54_19480).

[Proline metabolism (module M00972, complete in this genome)]
Step 1: L-Ornithine <=> L-Glutamate 5-semialdehyde. L-Ornithine + 2-Oxoglutarate <=> L-Glutamate 5-semialdehyde + L-Glutamate (R00667, EC 2.6.1.13). Catalysed by ornithine--oxo-acid transaminase: rocD (G4P54_20625).
Step 2: L-Glutamate 5-semialdehyde <=> (S)-1-Pyrroline-5-carboxylate. L-Glutamate 5-semialdehyde <=> (S)-1-Pyrroline-5-carboxylate + H2O (R03314). Non-enzymatic.
Step 3: (S)-1-Pyrroline-5-carboxylate <=> L-Proline. L-Proline + NAD+ <=> (S)-1-Pyrroline-5-carboxylate + NADH + H+ (R01248, EC 1.5.1.2). Catalysed by pyrroline-5-carboxylate reductase: G4P54_06790, proC (G4P54_10590), proC (G4P54_12455). Alternatively: L-Proline + NADP+ <=> (S)-1-Pyrroline-5-carboxylate + NADPH + H+ (R01251, EC 1.5.1.2). Catalysed by pyrroline-5-carboxylate reductase: G4P54_06790, proC.
